Terpenoid backbone biosynthesis in Lactobacillus taiwanensis
Subsystem of Lactobacillus taiwanensis strain 111k (Tjmoutinho/Lactobacillus), a genome-scale metabolic model of Lactobacillus taiwanensis. It holds 9 reactions and 9 genes.
The model file names no subsystems; reactions are grouped by the subsystem or pathway that their identifiers have in BiGG, VMH, KEGG or MetaCyc, so a group may be only a fragment of its pathway.

1. ATP:(R)-mevalonate 5-phosphotransferase (rxn01607_c), EC 2.7.1.36
   ATP + Mevalonic acid <-> ADP + H+ + 5-phosphomevalonate  (cytosol)
   Genes: 508451_._19_._peg_._729 or 508451_._19_._peg_._534

2. ATP:(R)-5-phosphomevalonate phosphotransferase (rxn02322_c), EC 2.7.4.2
   ATP + H+ + 5-phosphomevalonate <-> ADP + 5-diphosphomevalonate  (cytosol)
   Genes: 508451_._19_._peg_._727

3. ATP:(R)-5-diphosphomevalonate carboxy-lyase (adding ATP; isopentenyl-diphosphate-forming) (rxn00829_c), EC 4.1.1.33
   ATP + 5-diphosphomevalonate -> ADP + Phosphate + CO2 + Isopentenyldiphosphate  (cytosol)
   Genes: 508451_._19_._peg_._728

4. trans,trans-Farnesyl-diphosphate:isopentenyl-diphosphate farnesyltranstransferase (rxn01486_c), EC 2.5.1.29
   Isopentenyldiphosphate + Farnesyldiphosphate -> PPi + H+ + Geranylgeranyl diphosphate  (cytosol)
   Genes: 508451_._19_._peg_._147

5. Isopentenyl-diphosphate delta3-delta2-isomerase (rxn00830_c), EC 5.3.3.2
   Isopentenyldiphosphate <-> DMAPP  (cytosol)
   Genes: 508451_._19_._peg_._726

6. Dimethylallyl-diphosphate:isopentenyl-diphosphate (rxn01213_c), EC 2.5.1.1
   Isopentenyldiphosphate + DMAPP -> PPi + H+ + Geranyldiphosphate  (cytosol)
   Genes: 508451_._19_._peg_._964

7. Geranyl-diphosphate:isopentenyl-diphosphate geranyltrans-transferase (rxn01466_c), EC 2.5.1.10
   Isopentenyldiphosphate + Geranyldiphosphate -> PPi + H+ + Farnesyldiphosphate  (cytosol)
   Genes: 508451_._19_._peg_._964 or 508451_._19_._peg_._964

8. Undecaprenyl diphosphate synthase (rxn09345_c), EC 2.5.1.31
   8 Isopentenyldiphosphate + Farnesyldiphosphate <-> 8 PPi + 8 H+ + Bactoprenyl diphosphate  (cytosol)
   Genes: 508451_._19_._peg_._913

9. (R)-Mevalonate:NAD+ oxidoreductase (CoA-acetylating) (rxn01500_c), EC 1.1.1.88
   2 NAD + CoA + Mevalonic acid <-> 2 NADH + 2 H+ + HMG-CoA  (cytosol)
   Genes: 508451_._19_._peg_._1670